One subsystem of SGB_008 (petemeng/metagenomics-best-practices), a genome-scale metabolic model of an organism or community that the file does not name: 12 reactions and 3 genes.
The model file names no subsystems; reactions are grouped by the subsystem or pathway that their identifiers have in BiGG, VMH, KEGG or MetaCyc, so a group may be only a fragment of its pathway.

- Chorismate → Prephenate in the cytosol. Chorismate pyruvatemutase (EC 5.4.99.5), encoded by SGB_008__k141_37288_3. KEGG R01715; MetaNetX MNXR96708.
- Oxaloacetate + Pretyrosine ⇌ L-Aspartate + Prephenate in the cytosol. L-arogenate:2-oxoglutarate aminotransferase (EC 2.6.1.1, 2.6.1.57, 2.6.1.27), encoded by SGB_008__k141_14591_4. KEGG R01731; MetaNetX MNXR107146.
- 2-Oxoglutarate + L-Aspartate ⇌ L-Glutamate + Oxaloacetate in the cytosol. L-Aspartate:2-oxoglutarate aminotransferase (EC 2.6.1.1, 2.6.1.57, 2.6.1.27), encoded by SGB_008__k141_7108_5. KEGG R00355; MetaNetX MNXR96079.
- 2-Oxoglutarate + L-Tryptophan ⇌ L-Glutamate + Indolepyruvate in the cytosol. L-Tryptophan:2-oxoglutarate aminotransferase (EC 2.6.1.1, 2.6.1.57, 2.6.1.27), encoded by SGB_008__k141_14591_4. KEGG R00684; MetaNetX MNXR104947.
- 2-Oxoglutarate + L-Phenylalanine ⇌ L-Glutamate + Phenylpyruvate in the cytosol. L-Phenylalanine:2-oxoglutarate aminotransferase (EC 2.6.1.1, 2.6.1.57, 2.6.1.27), encoded by SGB_008__k141_7108_5. MetaNetX MNXR102631.
- 2-Oxoglutarate + L-Tyrosine ⇌ L-Glutamate + p-hydroxyphenylpyruvate in the cytosol. L-Tyrosine:2-oxoglutarate aminotransferase (EC 2.6.1.1, 2.6.1.57, 2.6.1.27), encoded by SGB_008__k141_7108_5. KEGG R00734; MetaNetX MNXR105000.
- 2-Oxoglutarate + L-Cysteine ⇌ L-Glutamate + Mercaptopyruvate in the cytosol. L-Cysteine:2-oxoglutarate aminotransferase (EC 2.6.1.1, 2.6.1.57, 2.6.1.27), encoded by SGB_008__k141_7108_5. KEGG R00895, R00896; MetaNetX MNXR96990.
- 2-Oxoglutarate + L-Cysteate ⇌ L-Glutamate + 3-Sulfopyruvate in the cytosol. L-Cysteate:2-oxoglutarate aminotransferase (EC 2.6.1.1, 2.6.1.57, 2.6.1.27), encoded by SGB_008__k141_7108_5. KEGG R02433; MetaNetX MNXR95161.
- 2-Oxoglutarate + 3-Sulfinoalanine ⇌ L-Glutamate + 3-Sulfinopyruvate in the cytosol. 3-Sulfino-L-alanine:2-oxoglutarate aminotransferase (EC 2.6.1.1, 2.6.1.57, 2.6.1.27), encoded by SGB_008__k141_7108_5. KEGG R02619; MetaNetX MNXR107620.
- 2-Oxoglutarate + 5-Hydroxy-L-tryptophan ⇌ L-Glutamate + 5-Hydroxyindolepyruvate in the cytosol. 5-Hydroxy-L-tryptophan:2-oxoglutarate aminotransferase (EC 2.6.1.1, 2.6.1.57, 2.6.1.27), encoded by SGB_008__k141_14591_4. MetaNetX MNXR107675.
- L-Glutamate + 4-methylthio 2-oxobutyrate ⇌ L-Methionine + 2-Oxoglutarate in the cytosol. 2-keto-4-methylthiobutyrate transamination (EC 2.6.1.1, 2.6.1.57, 2.6.1.27), encoded by SGB_008__k141_14591_4. KEGG R07396; MetaNetX MNXR95923.
- 2-Oxoglutarate + (2S,4R)-2-amino-4-hydroxypentanedioate ⇌ L-Glutamate + (2R)-2-hydroxy-4-oxopentanedioate in the cytosol. L-erythro-4-Hydroxyglutamate:2-oxoglutarate aminotransferase (EC 2.6.1.1, 2.6.1.57, 2.6.1.27), encoded by SGB_008__k141_7108_5.

Genes: SGB_008__k141_7108_5, SGB_008__k141_14591_4, SGB_008__k141_37288_3

Subsystem: L-phenylalanine biosynthesis I